Path2Models BMID000000142574: Fatty acid elongation
Organism: Alistipes finegoldii (strain DSM 17242 / JCM 16770 / AHN 2437 / CCUG 46020 / CIP 107999)
1 reaction and 3 genes.
The model assigns no subsystems; reactions are grouped by the KEGG pathway of their KEGG reaction, so a group may be only a fragment of its pathway. Arrows are two-way because the pipeline did not curate directions.

1. Palmitoyl-CoA hydrolase, EC 3.1.2.2, 3.1.2.22
   H2O + palmitoyl-CoA <-> H(+) + palmitate + CoA  (intracellular)
   Genes: Alfi_0371 or Alfi_2635 or Alfi_3181

Genes: Alfi_0371, Alfi_2635, Alfi_3181